Thiamine metabolism in Homo sapiens
Subsystem of blankName (saracardoso/Metabolic_Models), a genome-scale metabolic model of Homo sapiens. It holds 6 reactions and 3 genes.

reaction | equation | compartment | EC | gene rule | PMID
MAR08744 | H2O + thiamin-PP => H+ + Pi + thiamin-P | mitochondria | - | NTPCR | -
MAR04204 | ATP + thiamin => AMP + H+ + thiamin-PP | cytosol | 2.7.6.2 | TPK1 | -
MAR04206 | ATP + thiamin-PP => ADP + thiamin-PPP | cytosol | 2.7.6.2 | TPK1 | -
MAR04207 | H2O + thiamin-PPP => H+ + Pi + thiamin-PP | cytosol | 3.6.1.28 | THTPA | -
MAR04208 | H2O + thiamin-PP => H+ + Pi + thiamin-P | cytosol | 3.6.1.15 | NTPCR | -
MAR08748 | H2O + thiamin-P => Pi + thiamin | cytosol | - | - | - Closed in the default model.

Genes: TPK1, THTPA, NTPCR